Porphyrin and chlorophyll metabolism in Tepidanaerobacter acetatoxydans (strain DSM 21804 / JCM 16047 / Re1)
Subsystem of Path2Models BMID000000142688, a genome-scale metabolic model of Tepidanaerobacter acetatoxydans (strain DSM 21804 / JCM 16047 / Re1). It holds 40 reactions and 28 genes.
The model assigns no subsystems; reactions are grouped by the KEGG pathway of their KEGG reaction, so a group may be only a fragment of its pathway. Arrows are two-way because the pipeline did not curate directions.

reaction | equation | compartment | EC | gene rule | PMID
Magnesium-protoporphyrin IX chelatase | H2O + ATP + Mg(2+) + Protoporphyrin <=> 3 H(+) + ADP + phosphate + Mg-protoporphyrin | intracellular | 6.6.1.1 | TEPIRE1_16370 | -
porphobilinogen:(4-[2-carboxyethyl]-3-[carboxymethyl]pyrrol-2-yl)methyltransferase (hydrolysing) | H2O + 4 porphobilinogen(1-) <=> 4 NH4(+) + preuroporphyrinogen(8-) | intracellular | 2.5.1.61, 4.2.1.24, 4.3.1.8 | TEPIRE1_5130 | -
Hydroxymethylbilane hydro-lyase(cyclizing) | H2O + uroporphyrinogen III(8-) <=> preuroporphyrinogen(8-) | intracellular | 4.2.1.75 | TEPIRE1_5140 | -
5-aminolevulinate hydro-lyase (adding 5-aminolevulinate and cyclizing; porphobilinogen-forming) | H(+) + 2 H2O + porphobilinogen(1-) <=> 2 5-aminolevulinate | intracellular | 4.2.1.24 | TEPIRE1_5150 | -
(S)-4-Amino-5-oxopentanoate 4,5-aminomutase | 5-aminolevulinate <=> (S)-4-amino-5-oxopentanoic acid zwitterion | intracellular | 5.4.3.8 | TEPIRE1_5160 | -
L-glutamate-semialdehyde: NADP+ oxidoreductase(L-glutamyl-tRNA(Glu)-forming) | H(+) + NADPH + L-glutamyl-tRNA(Glu) <=> (S)-4-amino-5-oxopentanoic acid zwitterion + NADP(+) + tRNA(Glu) | intracellular | 1.2.1.70 | TEPIRE1_5120 | -
R05812 | H(+) + cobalt-precorrin-6A + NADPH <=> NADP(+) + cobalt-dihydro-precorrin 6 | intracellular | 1.3.1.54 | TEPIRE1_5110 | -
R07774 | CO(2) + S-adenosyl-L-homocysteine + cobalt-precorrin-7 <=> S-adenosyl-L-methionine + cobalt-dihydro-precorrin 6 | intracellular | 2.1.1.- | TEPIRE1_5050 | -
coproporphyrinogen-III:S-adenosyl-L-methionine oxidoreductase(decarboxylating) | 2 CO(2) + 2 5'-deoxyadenosine + protoporphyrinogen(2-) + 2 L-methionine zwitterion <=> 2 S-adenosyl-L-methionine + coproporphyrinogen III(4-) | intracellular | 1.3.99.22 | TEPIRE1_12400 | -
S-adenosyl-L-methionine:uroporphyrin-III C-methyltransferase | H(+) + 2 S-adenosyl-L-homocysteine + dihydrosirohydrochlorin <=> 2 S-adenosyl-L-methionine + uroporphyrinogen III(8-) | intracellular | 2.1.1.107 | TEPIRE1_5140 | -
S-adenosyl-L-methionine:cobalt-factor-II C20-methyltransferase | H(+) + S-adenosyl-L-homocysteine + cobalt-factor III <=> S-adenosyl-L-methionine + cobalt-sirohydrochlorin | intracellular | 2.1.1.151 | TEPIRE1_5070 | -
R05809 | S-adenosyl-L-homocysteine + cobalt-precorrin 4 <=> S-adenosyl-L-methionine + cobalt-precorrin 3 | intracellular | 2.1.1.131 | TEPIRE1_5100 | -
cobalt-precorrin-4 methyltransferase | H(+) + S-adenosyl-L-homocysteine + cobalt-precorrin 5 <=> S-adenosyl-L-methionine + cobalt-precorrin 4 | intracellular | 2.1.1.133 | TEPIRE1_5080 | -
S-adenosyl-L-methionine:precorrin-7 C15-methyltransferase (C-12-decarboxylating) | H(+) + S-adenosyl-L-homocysteine + cobalt-precorrin-8X <=> S-adenosyl-L-methionine + cobalt-precorrin-7 | intracellular | 2.1.1.196 | TEPIRE1_5060 | -
S-adenosyl-L-methionine:precorrin-4 C20-methyltransferase | H(+) + precorrin-3A(7-) + S-adenosyl-L-homocysteine <=> S-adenosyl-L-methionine + dihydrosirohydrochlorin | intracellular | 2.1.1.130 | TEPIRE1_5070 | -
S-adenosyl-L-methionine:precorrin-3B C17-methyltransferase | 2 H(+) + precorrin-4(8-) + S-adenosyl-L-homocysteine <=> precorrin-3B(7-) + S-adenosyl-L-methionine | intracellular | 2.1.1.131 | TEPIRE1_5100 | -
S-adenosyl-L-methionine:precorrin-4 C11 methyltransferase | H(+) + precorrin-5(8-) + S-adenosyl-L-homocysteine <=> precorrin-4(8-) + S-adenosyl-L-methionine | intracellular | 2.1.1.133 | TEPIRE1_5080 | -
S-adenosyl-L-methionine:cobalt-precorrin-5B (C1)-methyltransferase | 2 H(+) + S-adenosyl-L-homocysteine + cobalt-precorrin-6A <=> S-adenosyl-L-methionine + Cobalt-precorrin 5B | intracellular | 2.1.1.195 | TEPIRE1_5040 | -
cobalt-precorrin 5A acylhydrolase | H(+) + acetaldehyde + Cobalt-precorrin 5B <=> 2 H(+) + H2O + cobalt-precorrin 5 | intracellular | 3.7.1.12 | TEPIRE1_5090 | -
Coproporphyrinogen:oxygen oxidoreductase(decarboxylating) | 2 H(+) + dioxygen + coproporphyrinogen III(4-) <=> 2 CO(2) + 2 H2O + protoporphyrinogen(2-) | intracellular | 1.3.3.3 | TEPIRE1_12400 | -
L-threonine-O-3-phosphate carboxy-lyase | H(+) + O-phosphonato-L-threonine(2-) <=> CO(2) + (R)-1-ammoniopropan-2-yl phosphate(1-) | intracellular | 4.1.1.81 | TEPIRE1_11400 | -
adenosylcobyric acid:(R)-1-aminopropan-2-yl phosphate ligase | H(+) + ADP + adenosylcobinamide phosphate(1-) + phosphate <=> (R)-1-ammoniopropan-2-yl phosphate(1-) + ATP + adenosylcobyrate | intracellular | 6.3.1.10 | TEPIRE1_11410 | -
R05225 | 4 H(+) + 4 ADP + adenosylcobyrate + 4 L-glutamate + 4 phosphate <=> adenosylcob(III)yrinate a,c-diamide + 4 H2O + 4 ATP + 4 L-glutamine zwitterion | intracellular | 6.3.5.10 | TEPIRE1_17150 | -
ATP:cob(I)yrinic acid-a,c-diamide Cobeta-adenosyltransferase | H(+) + ATP + Cob(I)yrinate a,c diamide <=> adenosylcob(III)yrinate a,c-diamide + triphosphate(4-) | intracellular | 2.5.1.17 | TEPIRE1_13700 or TEPIRE1_19320 | -
ATP:cobinamide Cobeta-adenosyltransferase | H(+) + cob(I)inamide + ATP <=> triphosphate(4-) + adenosylcobinamide | intracellular | 2.5.1.17 | TEPIRE1_13700 or TEPIRE1_19320 | -
R05221 | H(+) + ADP + adenosylcobinamide phosphate(1-) <=> ATP + adenosylcobinamide | intracellular | 2.7.1.156 | TEPIRE1_11380 | -
R06558 | H(+) + GTP + adenosylcobinamide <=> H(+) + GDP(2-) + adenosylcobinamide phosphate(1-) | intracellular | 2.7.1.156 | TEPIRE1_11380 | -
R05222 | H(+) + GTP + adenosylcobinamide phosphate(1-) <=> diphosphate(3-) + adenosylcobinamide-GDP | intracellular | 2.7.7.62 | TEPIRE1_11380 | -
R05223 | H(+) + GMP(3-) + adenosylcobalamin <=> adenosylcobinamide-GDP + alpha-ribazole | intracellular | 2.7.8.26 | TEPIRE1_11420 | -
R04594 | alpha-ribazole + phosphate <=> alpha-ribazole 5'-phosphate(2-) + H2O | intracellular | 3.1.3.73 | TEPIRE1_11430 | -
Nicotinate-nucleotide:dimethylbenzimidazole phospho-D-ribosyltransferase | H(+) + alpha-ribazole 5'-phosphate(2-) + nicotinate <=> 5,6-dimethylbenzimidazole + nicotinate beta-D-ribonucleotide | intracellular | 2.4.2.21 | TEPIRE1_12310 | -
L-glutamate:tRNA(Glu) ligase (AMP-forming) | ATP + L-glutamate + tRNA(Glu) <=> diphosphate(3-) + AMP + L-glutamyl-tRNA(Glu) | intracellular | 6.1.1.17, 6.1.1.24 | TEPIRE1_19380 | -
adenosylcobyric acid:(R)-1-aminopropan-2-ol ligase (ADP-forming) | H(+) + adenosylcobinamide + ADP + phosphate <=> (2R)-2-hydroxypropylammonium + ATP + adenosylcobyrate | intracellular | 6.3.1.10 | TEPIRE1_11410 | -
adenosylcobinamide amidohydrolase | H2O + adenosylcobinamide <=> (2R)-2-hydroxypropylammonium + adenosylcobyrate | intracellular | 3.5.1.90 | TEPIRE1_11410 | -
R05224 | 2 H2O + 2 ATP + 2 L-glutamine zwitterion + hydrogenobyrinate <=> 2 H(+) + 2 ADP + 2 L-glutamate + 2 phosphate + hydrogenobyrinate a,c-diamide | intracellular | 6.3.5.9 | TEPIRE1_5010 | -
cobyrinate:L-glutamine amido-ligase (ADP-forming) | 2 H(+) + 2 ADP + 2 L-glutamate + 2 phosphate + cob(II)yrinic acid a,c diamide(4-) <=> cob(II)yrinate(6-) + 2 H2O + 2 ATP + 2 L-glutamine zwitterion | intracellular | 6.3.5.11 | TEPIRE1_5010 | -
R05814 | cob(II)yrinate(6-) <=> cobalt-precorrin-8X | intracellular | 5.4.1.2 | TEPIRE1_5030 | -
precorrin-6Y:NADP+ oxidoreductase | H(+) + H(+) + precorrin-6A + NADPH <=> NADP(+) + precorrin-6B | intracellular | 1.3.1.54 | TEPIRE1_5110 | -
Precorrin 8X 11,12-methylmutase | H(+) + precorrin-8X(7-) <=> hydrogenobyrinate | intracellular | 5.4.1.2 | TEPIRE1_5030 | -
ATP:L-threonine O-phosphotransferase | H(+) + O-phosphonato-L-threonine(2-) + ADP <=> L-threonine zwitterion + ATP | intracellular | 2.7.1.177 | TEPIRE1_11390 | -